Microcystis_SEED_model (TZhang-ui/cyanobacteria-thermal-boundaries): Drug metabolism - cytochrome P450
Organism: an organism or community that the file does not name
4 reactions and 3 genes.
The model file names no subsystems; reactions are grouped by the subsystem or pathway that their identifiers have in BiGG, VMH, KEGG or MetaCyc, so a group may be only a fragment of its pathway.

1. 4 glutathionyl cyclophosphamide hydrolase, EC 2.5.1.18
   GSH + Aldophosphamide ⇌ H2O + 4-Glutathionyl cyclophosphamide  (cytosol_0)
   Genes: O53_4792

2. 4-hydroxy-5-phenyltetrahydro-1,3-oxazin-2-one:NAD+ oxidoreductase, EC 1.1.1.1
   NAD + 4-Hydroxy-5-phenyltetrahydro-1,3-oxazin-2-one ⇌ NADH + H+ + 5-Phenyl-1,3-oxazinane-2,4-dione  (cytosol_0)
   Genes: O53_4355 or O53_4463

3. alcophosphamide:NAD+ oxidoreductase, EC 1.1.1.1
   NADH + H+ + Aldophosphamide ⇌ NAD + Alcophosphamide  (cytosol_0)
   Genes: O53_4463 or O53_4355

4. 2-phenyl-1,3-propanediol monocarbamate:NAD+ oxidoreductase, EC 1.1.1.1
   NAD + 2-Phenyl-1,3-propanediol monocarbamate ⇌ NADH + H+ + 3-Carbamoyl-2-phenylpropionaldehyde  (cytosol_0)
   Genes: O53_4463 or O53_4355